One subsystem of 210007.7 (emmamglass/PATHGENN), a genome-scale metabolic model of Streptococcus mutans UA159: 10 reactions and 11 genes.
The model file names no subsystems; reactions are grouped by the subsystem or pathway that their identifiers have in BiGG, VMH, KEGG or MetaCyc, so a group may be only a fragment of its pathway.
Identifiers like smu:SMU_1271 are KEGG genes, often of other species, which seem to stand in for this genome's matching genes.

reaction | equation | compartment | EC | gene rule | PMID
Phosphoribosyladenosine Triphosphate:Pyrophosphate Phosphoribosyltransferase | PRPP + ATP => Phosphoribosyl-ATP + PPi + H+ | cytosol | 2.4.2.17 | smu:SMU_1271 or smu:SMU_1272 | -
Phosphoribosyl-Atp Pyrophosphatase | H2O + Phosphoribosyl-ATP => PPi + 2 H+ + Phosphoribosyl-AMP | cytosol | 3.6.1.31 | smut:SMUGS5_05640 | -
1-(5-phospho-D-ribosyl)-AMP 1,6-hydrolase | Phosphoribosyl-AMP + H2O <=> phosphoribosylformiminoaicar-phosphate | cytosol | 3.5.4.19 | smu:SMU_1263 | -
1-(5-Phosphoribosyl)-5-[(5-Phosphoribosylamino)Methylideneamino]Imidazole-4-Carboxamide Ketol-Isomerase | phosphoribosylformiminoaicar-phosphate <=> phosphoribulosylformimino-AICAR-phosphate | cytosol | 5.3.1.16 | smu:SMU_1265 | -
GLUTAMIDOTRANS-RXN | phosphoribulosylformimino-AICAR-phosphate + L-Glutamine => L-Glutamate + H+ + D-erythro-imidazol-glycerol-phosphate + AICAR | cytosol | 2.4.2.-, 4.1.3.-, 4.3.2.10 | smu:SMU_1266 or smu:SMU_1264 | -
5-Amino-2-oxopentanoate:2-oxoglutarate aminotransferase | L-Glutamate + imidazole acetol-phosphate <=> L-histidinol-phosphate + 2-Oxoglutarate | cytosol | 2.6.1.9 | smu:SMU_1273 | -
HISTIDPHOS-RXN | H2O + L-histidinol-phosphate => Phosphate + L-Histidinol | cytosol | 3.1.3.15 | smu:SMU_1486c | -
Histidinol dehydrogenase | L-Histidinol + NAD <=> NADH + H+ + L-Histidinal | cytosol | 1.1.1.23 | smu:SMU_1270 | -
Histidinal dehydrogenase | L-Histidinal + H2O + NAD <=> L-Histidine + NADH + 2 H+ | cytosol | 1.1.1.23 | smu:SMU_1270 | -
D-erythro-1-(Imidazol-4-yl)glycerol 3-phosphate hydro-lyase | D-erythro-imidazol-glycerol-phosphate => imidazole acetol-phosphate + H2O | cytosol | 4.2.1.19 | smu:SMU_1268 | -

Subsystem: Histidine metabolism